Folate metabolism in Corynebacterium matruchotii NCTC10254
Subsystem of AGORA2 Corynebacterium matruchotii NCTC10254, a genome-scale metabolic model of Corynebacterium matruchotii NCTC10254, version 2.01. It holds 20 reactions and 14 genes.

1. 4-amino-4-deoxychorismate synthase, EC 2.6.1.85
   chorismate + L-glutamine → 4-amino-4-deoxychorismate + L-glutamate  (cytosol)
   Genes: DR045_RS11225 or DR045_RS04235 or DR045_RS11225

2. 4-aminobenzoate synthase, EC 4.1.3.38
   4-amino-4-deoxychorismate → 4-Aminobenzoate + H+ + Pyruvate  (cytosol)
   Genes: DR045_RS06760 or DR045_RS11230

3. dihydropteroate synthase, EC 2.5.1.15
   2-Amino-4-hydroxy-6-hydroxymethyl-7,8-dihydropteridine + 4-Aminobenzoate → Dihydropteroate + H2O  (cytosol)
   Genes: DR045_RS07225

4. dihydrofolate synthase, EC 6.3.2.12
   ATP + Dihydropteroate + L-glutamate → ADP + 7,8-Dihydrofolate + H+ + phosphate  (cytosol)
   Genes: DR045_RS12230 and DR045_RS12230

5. dihydrofolate reductase, EC 1.5.1.3
   7,8-Dihydrofolate + NADP+ ⇌ Folate + NADPH  (cytosol)
   Genes: DR045_RS10455

6. Dihydrofolate Reductase, EC 1.5.1.3
   7,8-Dihydrofolate + H+ + NADPH ⇌ NADP+ + 5,6,7,8-Tetrahydrofolate  (cytosol)
   Genes: DR045_RS10455

7. TetrahydrofolateL-glutamate gamma-ligase (ADP-forming), EC 6.3.2.17
   ATP + L-glutamate + 5,6,7,8-Tetrahydrofolate → ADP + H+ + phosphate + Tetrahydrofolyl-[Glu](2)  (cytosol)
   Genes: DR045_RS12230 and DR045_RS12230

8. Formate-Tetrahydrofolate Ligase, EC 6.3.2.17
   ATP + Formate + 5,6,7,8-Tetrahydrofolate → 10-Formyltetrahydrofolate + ADP + phosphate  (cytosol)
   Genes: DR045_RS09785

9. Folylpolyglutamate Synthetase (10Fthf), EC 6.3.2.17
   10-Formyltetrahydrofolate + ATP + 4 L-glutamate → 10-formyltetrahydrofolate-[Glu](5) + ADP + 3 H2O + H+ + phosphate  (cytosol)
   Genes: DR045_RS12230 and DR045_RS12230

10. Methenyltetrahydrofolate Cyclohydrolase, EC 3.5.4.9
   H2O + 5,10-Methenyltetrahydrofolate ⇌ 10-Formyltetrahydrofolate + H+  (cytosol)
   Genes: DR045_RS09785 or (DR045_RS01575 and DR045_RS01575)

11. dihydropteroate synthase, EC 2.5.1.15
   2-Amino-4-hydroxy-6-hydroxymethyl-7,8-dihydropteridine diphosphate + 4-Aminobenzoate → Dihydropteroate + Diphosphate  (cytosol)
   Genes: DR045_RS07225

12. dihydroneopterin aldolase, EC 4.1.2.25
   Dihydroneopterin → 2-Amino-4-hydroxy-6-hydroxymethyl-7,8-dihydropteridine + glycolaldehyde  (cytosol)
   Genes: DR045_RS07220

13. 2-amino-4-hydroxy-6-hydroxymethyldihydropteridine diphosphokinase, EC 2.7.6.3
   2-Amino-4-hydroxy-6-hydroxymethyl-7,8-dihydropteridine + ATP → 2-Amino-4-hydroxy-6-hydroxymethyl-7,8-dihydropteridine diphosphate + AMP + H+  (cytosol)
   Genes: DR045_RS07215

14. 5-Formethyltetrahydrofolate Cyclo-Ligase, EC 6.3.3.2
   5-formyltetrahydrofolate(2-) + ATP → ADP + 5,10-Methenyltetrahydrofolate + phosphate  (cytosol)
   Genes: DR045_RS10235

15. Methylenetetrahydrofolate Dehydrogenase (NADP), EC 1.5.1.5
   5,10-Methylenetetrahydrofolate + NADP+ ⇌ 5,10-Methenyltetrahydrofolate + NADPH  (cytosol)
   Genes: DR045_RS01575 and DR045_RS01575

16. methylenetetrahydrofolate reductase NADPH2, EC 1.5.1.20
   5-Methyltetrahydrofolate + NADP+ ⇌ 2 H+ + 5,10-Methylenetetrahydrofolate + NADPH  (cytosol)
   Genes: DR045_RS04910

17. GTP 7, 8-8, 9-Dihydrolase, EC 3.5.4.16
   GTP + H2O → Formamidopyrimidine nucleoside triphosphate  (cytosol)
   Genes: DR045_RS07230

18. Formamidopyrimidine Nucleoside Triphosphate 7, 8-8, 9-Dihydrolase, EC 3.5.4.16
   Formamidopyrimidine nucleoside triphosphate + H2O → 2,5-Diaminopyrimidine nucleoside triphosphate + Formate + H+  (cytosol)
   Genes: DR045_RS07230

19. GTP 7, 8-8, 9-Dihydrolase, EC 3.5.4.16
   2,5-Diaminopyrimidine nucleoside triphosphate → 2,5-Diamino-6-(5-triphosphoryl-3,4-trihydroxy-2-oxopentyl)- amino-4-oxopyrimidine  (cytosol)
   Genes: DR045_RS07230

20. 2-Amino-4-Hydroxy-6- (Erythro-1, 2, 3-Trihydroxypropyl) Dihydropteridine Triphosphate 7, 8-8, 9-Dihydrolase, EC 3.5.4.16
   7,8-dihydroneopterin 3-triphosphate(4-) + H2O → 2,5-Diamino-6-(5-triphosphoryl-3,4-trihydroxy-2-oxopentyl)- amino-4-oxopyrimidine  (cytosol)
   Genes: DR045_RS07230